Ribosome - Shewanella baltica OS185
KEGG pathway sbm03010
Organism: Shewanella baltica OS185 (Prokaryotes > Bacteria > other Gammaproteobacteria > Shewanella)
Derived from the reference map by orthology, which does not show that the pathway is active here.
Class: Genetic Information Processing > Translation

## Genes
  Shew185_R0001: 16S ribosomal RNA [K01977]
  Shew185_R0006: 16S ribosomal RNA [K01977]
  Shew185_R0015: 16S ribosomal RNA [K01977]
  Shew185_R0019: 16S ribosomal RNA [K01977]
  Shew185_R0027: 16S ribosomal RNA [K01977]
  Shew185_R0033: 16S ribosomal RNA [K01977]
  Shew185_R0082: 16S ribosomal RNA [K01977]
  Shew185_R0129: 16S ribosomal RNA [K01977]
  Shew185_R0137: 16S ribosomal RNA [K01977]
  Shew185_R0140: 16S ribosomal RNA [K01977]
  Shew185_R0002: 23S ribosomal RNA [K01980]
  Shew185_R0009: 23S ribosomal RNA [K01980]
  Shew185_R0016: 23S ribosomal RNA [K01980]
  Shew185_R0022: 23S ribosomal RNA [K01980]
  Shew185_R0028: 23S ribosomal RNA [K01980]
  Shew185_R0034: 23S ribosomal RNA [K01980]
  Shew185_R0079: 23S ribosomal RNA [K01980]
  Shew185_R0128: 23S ribosomal RNA [K01980]
  Shew185_R0136: 23S ribosomal RNA [K01980]
  Shew185_R0139: 23S ribosomal RNA [K01980]
  Shew185_R0003: 5S ribosomal RNA [K01985]
  Shew185_R0010: 5S ribosomal RNA [K01985]
  Shew185_R0017: 5S ribosomal RNA [K01985]
  Shew185_R0023: 5S ribosomal RNA [K01985]
  Shew185_R0025: 5S ribosomal RNA [K01985]
  Shew185_R0029: 5S ribosomal RNA [K01985]
  Shew185_R0035: 5S ribosomal RNA [K01985]
  Shew185_R0078: 5S ribosomal RNA [K01985]
  Shew185_R0127: 5S ribosomal RNA [K01985]
  Shew185_R0135: 5S ribosomal RNA [K01985]
  Shew185_R0138: 5S ribosomal RNA [K01985]
  Shew185_2279: ribosomal protein S1 [K02945]
  Shew185_1445: ribosomal protein S2 [K02967]
  Shew185_0202: ribosomal protein S3 [K02982]
  Shew185_0220: ribosomal protein S4 [K02986]
  Shew185_0213: ribosomal protein S5 [K02988]
  Shew185_0711: ribosomal protein S6 [K02990]
  Shew185_0192: ribosomal protein S7 [K02992]
  Shew185_0210: ribosomal protein S8 [K02994]
  Shew185_0703: ribosomal protein S9 [K02996]
  Shew185_0195: ribosomal protein S10 [K02946]
  Shew185_0219: ribosomal protein S11 [K02948]
  Shew185_0191: ribosomal protein S12 [K02950]
  Shew185_0218: ribosomal protein S13 [K02952]
  Shew185_0209: ribosomal protein S14 [K02954]
  Shew185_3277: ribosomal protein S15 [K02956]
  Shew185_1254: ribosomal protein S16 [K02959]
  Shew185_0205: ribosomal protein S17 [K02961]
  Shew185_0713: ribosomal protein S18 [K02963]
  Shew185_0200: ribosomal protein S19 [K02965]
  Shew185_1118: ribosomal protein S20 [K02968]
  Shew185_1191: ribosomal protein S21 [K02970]
  Shew185_0186: ribosomal protein L1 [K02863]
  Shew185_0199: ribosomal protein L2 [K02886]
  Shew185_0196: ribosomal protein L3 [K02906]
  Shew185_0197: ribosomal protein L4/L1e [K02926]
  Shew185_0208: ribosomal protein L5 [K02931]
  Shew185_0211: ribosomal protein L6 [K02933]
  Shew185_0714: ribosomal protein L9 [K02939]
  Shew185_0187: ribosomal protein L10 [K02864]
  Shew185_0185: ribosomal protein L11 [K02867]
  Shew185_0188: ribosomal protein L7/L12 [K02935]
  Shew185_0702: ribosomal protein L13 [K02871]
  Shew185_0206: ribosomal protein L14 [K02874]
  Shew185_0215: ribosomal protein L15 [K02876]
  Shew185_0203: ribosomal protein L16 [K02878]
  Shew185_0222: ribosomal protein L17 [K02879]
  Shew185_0212: ribosomal protein L18 [K02881]
  Shew185_1257: ribosomal protein L19 [K02884]
  Shew185_2219: ribosomal protein L20 [K02887]
  Shew185_1036: ribosomal protein L21 [K02888]
  Shew185_0201: ribosomal protein L22 [K02890]
  Shew185_0198: Ribosomal protein L25/L23 [K02892]
  Shew185_0207: ribosomal protein L24 [K02895]
  Shew185_1927: ribosomal protein L25 [K02897]
  Shew185_1037: ribosomal protein L27 [K02899]
  Shew185_0377: ribosomal protein L28 [K02902]
  Shew185_0204: ribosomal protein L29 [K02904]
  Shew185_0214: ribosomal protein L30 [K02907]
  Shew185_0477: ribosomal protein L31 [K02909]
  Shew185_1712: ribosomal protein L32 [K02911]
  Shew185_0378: ribosomal protein L33 [K02913]
  Shew185_4382: ribosomal protein L34 [K02914]
  Shew185_2220: ribosomal protein L35 [K02916]
  Shew185_0217: ribosomal protein L36 [K02919]
